3B05 (sirno/niche_expansion_data): Valine, leucine, and isoleucine metabolism
Organism: an organism or community that the file does not name
19 reactions and 15 genes.
The model file names no subsystems; reactions are grouped by the subsystem or pathway that their identifiers have in BiGG, VMH, KEGG or MetaCyc, so a group may be only a fragment of its pathway.

1. 3-hydroxyisobutyryl-CoA hydrolase (3HBCOAHL), EC 3.1.2.4
   H2O + (S)-3-Hydroxyisobutyryl-CoA -> CoA + H+ + 3-Hydroxy-2-methylpropanoate  (cytosol)

2. 3-hydroxyisobutyrate dehydrogenase (HIBDkt), EC 1.1.1.35
   NAD+ + 3-Hydroxy-2-methylpropanoate -> H+ + NADH + (S)-Methylmalonate semialdehyde  (cytosol)
   Genes: SEED_fig_75687_3_peg_2143

3. Acetolactate synthase (ACLS), EC 2.2.1.6
   H+ + 2 Pyruvate -> (S)-2-Acetolactate + CO2  (cytosol)
   Genes: SEED_fig_75687_3_peg_998 and SEED_fig_75687_3_peg_999

4. Ketol-acid reductoisomerase (2,3-dihydroxy-3-methylbutanoate) (KARA1), EC 1.1.1.86
   (R)-2,3-Dihydroxy-3-methylbutanoate + NADP+ <-> (S)-2-Acetolactate + H+ + NADPH  (cytosol)
   Genes: SEED_fig_75687_3_peg_2177

5. Acyl CoA dehydrogenase  isobutyryl CoA (ACOADH2), EC 1.3.99.2
   O2 + 2 Isobutyryl-CoA -> 2 H2O + 2 2-Methylprop-2-enoyl-CoA  (cytosol)
   Genes: SEED_fig_75687_3_peg_2146

6. Dihydroxy-acid dehydratase (2,3-dihydroxy-3-methylbutanoate) (DHAD1), EC 4.2.1.9
   (R)-2,3-Dihydroxy-3-methylbutanoate -> 3-Methyl-2-oxobutanoate + H2O  (cytosol)
   Genes: SEED_fig_75687_3_peg_2315 or SEED_fig_75687_3_peg_3039

7. 2-isopropylmalate synthase (IPPS), EC 2.3.3.13
   3-Methyl-2-oxobutanoate + Acetyl-CoA + H2O -> 3-Carboxy-3-hydroxy-4-methylpentanoate + CoA + H+  (cytosol)
   Genes: SEED_fig_75687_3_peg_3515 or SEED_fig_75687_3_peg_3524

8. 2-isopropylmalate hydratase (IPPMIb), EC 4.2.1.33
   2-Isopropylmaleate + H2O <-> 3-Carboxy-3-hydroxy-4-methylpentanoate  (cytosol)
   Genes: SEED_fig_75687_3_peg_1332 and SEED_fig_75687_3_peg_1333

9. Valine transaminase (VALTA), EC 2.6.1.6
   2-Oxoglutarate + L-Valine <-> 3-Methyl-2-oxobutanoate + L-Glutamate  (cytosol)
   Genes: SEED_fig_75687_3_peg_3029

10. Isoleucine transaminase (ILETA), EC 2.6.1.42
   2-Oxoglutarate + L-Isoleucine <-> (S)-3-Methyl-2-oxopentanoate + L-Glutamate  (cytosol)
   Genes: SEED_fig_75687_3_peg_3029

11. Leucine transaminase (LEUTA), EC 2.6.1.67
   2-Oxoglutarate + L-Leucine <-> 4-Methyl-2-oxopentanoate + L-Glutamate  (cytosol)
   Genes: SEED_fig_75687_3_peg_3029

12. Leucine transaminase (irreversible) (LEUTAi), EC 2.6.1.67
   4-Methyl-2-oxopentanoate + L-Glutamate -> 2-Oxoglutarate + L-Leucine  (cytosol)
   Genes: SEED_fig_75687_3_peg_1281

13. 3-isopropylmalate dehydrogenase (IPMD), EC 1.1.1.85
   3-Carboxy-2-hydroxy-4-methylpentanoate + NAD+ -> 3-Carboxy-4-methyl-2-oxopentanoate + H+ + NADH  (cytosol)
   Genes: SEED_fig_75687_3_peg_1331

14. 2-Oxo-4-methyl-3-carboxypentanoate decarboxylation (OMCDC), EC 1.1.1.85
   3-Carboxy-4-methyl-2-oxopentanoate + H+ -> 4-Methyl-2-oxopentanoate + CO2  (cytosol)
   Genes: none (spontaneous)

15. 3-isopropylmalate dehydratase (IPPMIa), EC 4.2.1.33
   3-Carboxy-2-hydroxy-4-methylpentanoate <-> 2-Isopropylmaleate + H2O  (cytosol)
   Genes: SEED_fig_75687_3_peg_1332 and SEED_fig_75687_3_peg_1333

16. L-threonine deaminase (THRD_L), EC 4.3.1.19
   L-Threonine -> 2-Oxobutanoate + Ammonium  (cytosol)
   Genes: SEED_fig_75687_3_peg_118

17. 2-aceto-2-hydroxybutanoate synthase (ACHBS), EC 2.2.1.6
   2-Oxobutanoate + H+ + Pyruvate -> (S)-2-Aceto-2-hydroxybutanoate + CO2  (cytosol)
   Genes: SEED_fig_75687_3_peg_998 and SEED_fig_75687_3_peg_999

18. Ketol-acid reductoisomerase (2-Acetolactate) (KARA2), EC 1.1.1.86
   (S)-2-Aceto-2-hydroxybutanoate + H+ + NADPH <-> (R)-2,3-Dihydroxy-3-methylpentanoate + NADP+  (cytosol)
   Genes: SEED_fig_75687_3_peg_2177

19. Dihydroxy-acid dehydratase (2,3-dihydroxy-3-methylpentanoate) (DHAD2), EC 4.2.1.9
   (R)-2,3-Dihydroxy-3-methylpentanoate -> (S)-3-Methyl-2-oxopentanoate + H2O  (cytosol)
   Genes: SEED_fig_75687_3_peg_2315 or SEED_fig_75687_3_peg_3039